Histidine metabolism in an organism or community that the file does not name
Subsystem of bin25_IDBA_re-assembly_contigs.fa_assembly.RAST.mdl (vicru93/Community-scale-metabolic-modelling-in-AD), a genome-scale metabolic model of an organism or community that the file does not name. It holds 16 reactions and 13 genes.
The model file names no subsystems; reactions are grouped by the subsystem or pathway that their identifiers have in BiGG, VMH, KEGG or MetaCyc, so a group may be only a fragment of its pathway.

reaction | equation | compartment | EC | gene rule | PMID
4-imidazolone-5-propanoate amidohydrolase | H2O + H+ + 4-Imidazolone-5-propanoate → N-Formimino-L-glutamate | cytosol | 3.5.2.7 | bin25_IDBA_re-assembly_contigs.fa_assembly.RAST.CDS.791_mRNA and bin25_IDBA_re-assembly_contigs.fa_assembly.RAST.CDS.791 | -
5-Formiminotetrahydrofolate:L-glutamate N-formiminotransferase | L-Glutamate + 5-Formiminotetrahydrofolate ⇌ Tetrahydrofolate + N-Formimino-L-glutamate | cytosol | 2.1.2.5 | bin25_IDBA_re-assembly_contigs.fa_assembly.RAST.CDS.2216 or bin25_IDBA_re-assembly_contigs.fa_assembly.RAST.CDS.2216 | -
Imidazole acetaldehyde:NAD+ oxidoreductase | H2O + NAD + Imidazole acetaldehyde → NADH + 2 H+ + 4-Imidazoleacetate | cytosol | 1.2.1.3 | bin25_IDBA_re-assembly_contigs.fa_assembly.RAST.CDS.837 and bin25_IDBA_re-assembly_contigs.fa_assembly.RAST.CDS.837_mRNA | -
4,5-Dihydro-4-oxo-5-imidazolepropanoate hydro-lyase | H+ + 4-Imidazolone-5-propanoate ⇌ H2O + Urocanate | cytosol | 4.2.1.49 | bin25_IDBA_re-assembly_contigs.fa_assembly.RAST.CDS.2218 and bin25_IDBA_re-assembly_contigs.fa_assembly.RAST.CDS.2218_mRNA and bin25_IDBA_re-assembly_contigs.fa_assembly.RAST.CDS.1822_mRNA and bin25_IDBA_re-assembly_contigs.fa_assembly.RAST.CDS.1822 | -
1-(5-phospho-D-ribosyl)-ATP:diphosphate phospho-alpha-D-ribosyl-transferase | ATP + PRPP → Phosphoribosyl-ATP + PPi + H+ | cytosol | 2.4.2.17 | - | -
Phosphoribosyl-ATP pyrophosphohydrolase | H2O + Phosphoribosyl-ATP → PPi + 2 H+ + Phosphoribosyl-AMP | cytosol | 3.6.1.31 | - | -
1-(5-phospho-D-ribosyl)-AMP 1,6-hydrolase | Phosphoribosyl-AMP + H2O → phosphoribosylformiminoaicar-phosphate | cytosol | 3.5.4.19 | - | -
N-(5'-Phospho-D-ribosylformimino)-5-amino-1- (5''-phospho-D-ribosyl)-4-imidazolecarboxamide ketol-isomerase | H+ + phosphoribosylformiminoaicar-phosphate → phosphoribulosylformimino-AICAR-phosphate | cytosol | 5.3.1.16 | - | -
Imidazole-glycerol-3-phosphate synthase | L-Glutamine + phosphoribulosylformimino-AICAR-phosphate → D-erythro-imidazol-glycerol-phosphate + L-Glutamate + 2 H+ + AICAR | cytosol | 4.1.3.-, 4.3.2.10, 2.4.2.- | - | -
N-Formimino-L-glutamate formiminohydrolase | L-Glutamate + Formamide → H2O + N-Formimino-L-glutamate | cytosol | 3.5.3.8 | bin25_IDBA_re-assembly_contigs.fa_assembly.RAST.CDS.2360 and bin25_IDBA_re-assembly_contigs.fa_assembly.RAST.CDS.2360_mRNA | -
5-Amino-2-oxopentanoate:2-oxoglutarate aminotransferase | imidazole acetol-phosphate + L-Glutamate → L-histidinol-phosphate + 2-Oxoglutarate | cytosol | 2.6.1.9 | - | -
L-Histidinol-phosphate phosphohydrolase | H2O + L-histidinol-phosphate → L-Histidinol + Phosphate | cytosol | 3.1.3.15 | - | -
L-Histidinol:NAD+ oxidoreductase | NAD + L-Histidinol → L-Histidinal + NADH + H+ | cytosol | 1.1.1.23 | - | -
L-Histidinal:NAD+ oxidoreductase | H2O + NAD + L-Histidinal → NADH + 2 H+ + L-Histidine | cytosol | 1.1.1.23 | - | -
L-histidine ammonia-lyase (urocanate-forming) | L-Histidine → NH3 + Urocanate | cytosol | 4.3.1.3 | bin25_IDBA_re-assembly_contigs.fa_assembly.RAST.CDS.788_mRNA and bin25_IDBA_re-assembly_contigs.fa_assembly.RAST.CDS.788 | -
D-erythro-1-(Imidazol-4-yl)glycerol 3-phosphate hydro-lyase | D-erythro-imidazol-glycerol-phosphate → H2O + imidazole acetol-phosphate | cytosol | 4.2.1.19 | - | -

Genes: bin25_IDBA_re-assembly_contigs.fa_assembly.RAST.CDS.788_mRNA, bin25_IDBA_re-assembly_contigs.fa_assembly.RAST.CDS.788, bin25_IDBA_re-assembly_contigs.fa_assembly.RAST.CDS.791_mRNA, bin25_IDBA_re-assembly_contigs.fa_assembly.RAST.CDS.791, bin25_IDBA_re-assembly_contigs.fa_assembly.RAST.CDS.837, bin25_IDBA_re-assembly_contigs.fa_assembly.RAST.CDS.837_mRNA, bin25_IDBA_re-assembly_contigs.fa_assembly.RAST.CDS.2360, bin25_IDBA_re-assembly_contigs.fa_assembly.RAST.CDS.2360_mRNA, bin25_IDBA_re-assembly_contigs.fa_assembly.RAST.CDS.2218, bin25_IDBA_re-assembly_contigs.fa_assembly.RAST.CDS.2218_mRNA, bin25_IDBA_re-assembly_contigs.fa_assembly.RAST.CDS.1822_mRNA, bin25_IDBA_re-assembly_contigs.fa_assembly.RAST.CDS.1822, bin25_IDBA_re-assembly_contigs.fa_assembly.RAST.CDS.2216